Sphingolipid metabolism in Bacteroides acidifaciens (metagenomic species pangenome msp_1344c)
Subsystem of Gut microbiome atlas model msp_1344c, a genome-scale metabolic model of Bacteroides acidifaciens (metagenomic species pangenome msp_1344c). It holds 6 reactions.
The model file names no subsystems; reactions are grouped by the subsystem or pathway that their identifiers have in BiGG, VMH, KEGG or MetaCyc, so a group may be only a fragment of its pathway.

1. beta-D-Galactosyl-1,4-beta-D-glucosylceramide galactohydrolase (rxn02409), EC 3.2.1.23
   H2O + LacCer -> beta D-Galactose + Glucocerebroside  (cytosol)

2. D-Glucosyl-N-acylsphingosine glucohydrolase (rxn01089), EC 3.2.1.45
   H2O + Glucocerebroside -> D-Glucose + Ceramide  (cytosol)

3. Acylneuraminyl hydrolase (rxn02821), EC 3.2.1.18
   H2O + GM4 -> Neu5Ac + Cerebroside  (cytosol)

4. Sulfatide sulfohydrolase (rxn06798), EC 3.1.6.1, 3.1.6.8
   H2O + Sulfatide -> Sulfate + H+ + Cerebroside  (cytosol)

5. beta-D-Galactosyl-1,4-beta-D-glucosylceramide galactohydrolase (rxn11567), EC 3.2.1.23
   H2O + LacCer -> Galactose + Glucocerebroside  (cytosol)

6. Digalactosylceramide galactohydrolase (rxn11587), EC 3.2.1.22
   H2O + Digalactosylceramide -> Galactose + Cerebroside  (cytosol)